A KEGG organism pathway
Organism: Chlamydia trachomatis G/9768 (Prokaryotes > Bacteria > Chlamydiota > Chlamydia)
The steps and any description are KEGG's general ones. This genome's genes are matched to them by orthology.

## Genes
G9768_01110: glutamate/gamma-aminobutyrate antiporter [K20265]
G9768_03865: Riboflavin biosynthesis protein (diaminohydroxyphosphoribosylaminopyrimidine deaminase) [K11752; EC 3.5.4.26, 1.1.1.193]
G9768_01020: oligopeptide transport system binding protein [K15580]
G9768_01025: oligopeptide permease [K15581]
G9768_01030: oligopeptide transport system membrane permease [K15582]
G9768_01040: oligopeptide transport system ATP-binding protein [K15583]
G9768_01035: oligopeptide transport ATPase [K10823]
G9768_00715: oligopeptide transport system binding protein [K02035]
G9768_00905: oligopeptide binding protein permease [K02035]
G9768_02510: oligopeptide transport system, binding protein [K02035]
G9768_02505: hypothetical protein [K02033]
G9768_02500: oligonucleotide transport system permease [K02034]
G9768_03655: peptide ABC transporter ATPase [K02031]
G9768_03650: ABC transport protein, ATPase component [K02032]
G9768_01290: putative inner membrane protein translocase component YidC [K03217]
G9768_02335: bifunctional preprotein translocase subunit SecD/SecF [K12257]
secE (G9768_01640): preprotein translocase subunit SecE [K03073]
secG (G9768_01810): preprotein translocase subunit SecG [K03075]
secY (G9768_02680): preprotein translocase subunit SecY [K03076]
yajC (G9768_03925): preprotein translocase subunit YajC [K03210]
secA (G9768_03710): preprotein translocase subunit SecA [K03070; EC 7.4.2.8]
G9768_04360: Cell Division Protein [K03110]
G9768_00135: signal recognition particle, subunit FFH/SRP54 [K03106; EC 3.6.5.4]

The pathway described above: Quorum sensing - Chlamydia trachomatis G/9768
KEGG pathway ctw02024
Class: Cellular Processes > Cellular community - prokaryotes
